One subsystem of Path2Models BMID000000142024, a genome-scale metabolic model of Helicobacter pylori (strain P12): 1 reaction and 4 genes.
The model assigns no subsystems; reactions are grouped by the KEGG pathway of their KEGG reaction, so a group may be only a fragment of its pathway. Arrows are two-way because the pipeline did not curate directions.

1. R08034, EC 1.12.7.2, 1.12.99.6, 1.2.7.1, 1.2.7.4, 1.2.99.2, 2.1.1.245
   2,4-Diamino-6-nitrotoluene ⇌ 2,4-Diamino-6-hydroxylaminotoluene  (intracellular)
   Genes: HPP12_1073 or HPP12_1074 or HPP12_1075 or HPP12_1076
   KEGG R08034

Genes: HPP12_1073, HPP12_1074, HPP12_1075, HPP12_1076

Subsystem: Nitrotoluene degradation